blankName (bioengtaltech/eciYali5-GEM): Pyruvate metabolism
Organism: Yarrowia lipolytica CLIB122
13 reactions and 15 genes.

1. acetyl-CoA C-acetyltransferase
   2 acetyl-CoA ⇌ acetoacetyl-CoA + CoA  (cytoplasm)
   Genes: YALI0B08536g

2. acetyl-CoA C-acetyltransferase
   2 acetyl-CoA ⇌ acetoacetyl-CoA + CoA  (mitochondrion)
   Genes: YALI0E11099g

3. acetyl-CoA hydrolase
   H2O + acetyl-CoA → acetate + H+_p+1 + CoA  (mitochondrion)
   Genes: YALI0E30965g

4. hydroxyacylglutathione hydrolase
   H2O + (R)-S-lactoylglutathione → (R)-lactate + H+_p+1 + glutathione  (mitochondrion)
   Genes: YALI0D06974g

5. (R)-lactate:ferricytochrome-c 2-oxidoreductase
   2 ferricytochrome c + (R)-lactate → 2 ferrocytochrome c + pyruvate  (mitochondrion)
   Genes: YALI0E03212g and YALI0D09273g

6. malic enzyme (NAD)
   NAD + (S)-malate → pyruvate + NADH + CO2  (mitochondrion)
   Genes: YALI0E18634g

7. (R)-lactate:ferricytochrome-c 2-oxidoreductase
   (R)-lactate [cytoplasm] + 2 ferricytochrome c [mitochondrion] → 2 ferrocytochrome c [mitochondrion] + pyruvate [cytoplasm]
   Genes: (YALI0D09273g and YALI0E03212g) or YALI0C06446g

8. pyruvate decarboxylase
   pyruvate + H+_p+1 → acetaldehyde + CO2  (cytoplasm)
   Genes: YALI0D10131g

9. (S)-lactate:ferricytochrome-c 2-oxidoreductase
   2 ferricytochrome c [mitochondrion] + (S)-lactate [cytoplasm] → 2 ferrocytochrome c [mitochondrion] + pyruvate [cytoplasm]
   Genes: YALI0E03212g and YALI0D09273g

10. hydroxyacylglutathione hydrolase
   H2O + (R)-S-lactoylglutathione → (R)-lactate + H+_p+1 + glutathione  (cytoplasm)
   Genes: YALI0D06974g

11. L-lactaldehyde:NADP+ 1-oxidoreductase
   H+_p+1 + methylglyoxal + NADPH → NADP(+) + (S)-lactaldehyde  (cytoplasm)
   Genes: YALI0D07634g or YALI0D07062g or YALI0D12386g or YALI0F09097g or YALI0F24937g

12. lactaldehyde dehydrogenase
   NAD + H2O + (S)-lactaldehyde → (S)-lactate + 2 H+_p+1 + NADH  (cytoplasm)

13. lactoylglutathione lyase
   methylglyoxal + glutathione → (R)-S-lactoylglutathione  (cytoplasm)
   Genes: YALI0E24057g

Genes: YALI0D09273g, YALI0E03212g, YALI0C06446g, YALI0B08536g, YALI0E11099g, YALI0E30965g, YALI0D06974g, YALI0D07634g, YALI0D07062g, YALI0D12386g, YALI0F09097g, YALI0F24937g, YALI0E24057g, YALI0E18634g, YALI0D10131g